One subsystem of Path2Models BMID000000140693, a genome-scale metabolic model of Roseiflexus sp. (strain RS-1): 9 reactions and 7 genes.
The model assigns no subsystems; reactions are grouped by the KEGG pathway of their KEGG reaction, so a group may be only a fragment of its pathway. Arrows are two-way because the pipeline did not curate directions.

reaction | equation | compartment | EC | gene rule | PMID
4-carboxymethylenebut-2-en-4-olide lactonohydrolase | H2O + trans-dienelactone ⇌ H(+) + maleylacetate | intracellular | 3.1.1.45 | RoseRS_2684 or MetaCyc_GH5Z_2720_MONOMER | -
4-Carboxymethylenebut-2-en-4-olide lactonohydrolase | H2O + 4-carboxylatomethylenebut-2-en-4-olide ⇌ H(+) + maleylacetate | intracellular | 3.1.1.45 | RoseRS_2684 or MetaCyc_GH5Z_2720_MONOMER | -
Chloroacetic acid halidohydrolase | H(+) + glycolate + Cl(-) ⇌ chloroacetate + H2O | intracellular | 3.8.1.10, 3.8.1.2, 3.8.1.3, 3.8.1.9 | RoseRS_3822 or RoseRS_3515 or MetaCyc_GH5Z_3559_MONOMER | -
4-carboxymethylenebut-2-en-4-olide lactonohydrolase | H2O + 2,5-dichloro-trans-dienelactone ⇌ H(+) + 2,5-dichloro-4-oxohex-2-enedioate(2-) | intracellular | 3.1.1.45 | RoseRS_2684 | -
R05511 | H2O + cis-2-chloro-4-carboxylatomethylenebut-2-en-1,4-olide ⇌ H(+) + 2-chloromaleylacetate | intracellular | 3.1.1.45 | RoseRS_2684 | -
R05406 | H(+) + 5-Chloro-2-hydroxymuconic semialdehyde ⇌ 4-chlorocatechol + dioxygen | intracellular | 1.13.11.2 | RoseRS_2570 | -
benzene,NADH:oxygene 1,2-oxidoreductase | H(+) + NADH(2-) + benzene + dioxygen ⇌ cis-1,2-dihydrobenzene-1,2-diol + NAD(+) | intracellular | 1.14.12.3 | RoseRS_0716 | -
Protoanemonin lactonohydrolase | H2O + protoanemonin ⇌ H(+) + cis-Acetylacrylate | intracellular | 3.1.1.45 | RoseRS_2684 | -
2,3,5-trichlorodienelactone lactonohydrolase | H2O + 2,3,5-Trichlorodienelactone ⇌ H(+) + 2,3,5-trichloromaleylacetic acid | intracellular | 3.1.1.45 | RoseRS_2684 | -

Genes: RoseRS_2684, MetaCyc_GH5Z_2720_MONOMER, RoseRS_3822, RoseRS_3515, MetaCyc_GH5Z_3559_MONOMER, RoseRS_0716, RoseRS_2570

Subsystem: Chlorocyclohexane and chlorobenzene degradation